# Cardiolipin Biosynthesis CL(i-12:0/14:0/21:0/i-24:0) (SMP0231049)

Organism: Homo sapiens
Category: Metabolite Pathway / Metabolic

## Reactions among these elements
1. Dihydroxyacetone phosphate + NADH => Glycerol 3-phosphate + NAD; catalyst: Glycerol-3-phosphate dehydrogenase [NAD(+)], cytoplasmic (GPD1)
2. Isododecanoyl-CoA + Glycerol 3-phosphate => Coenzyme A + LysoPA(i-12:0/0:0); catalyst: Glycerol-3-phosphate acyltransferase (GPAM)

## Proteins
Glycerol-3-phosphate dehydrogenase [NAD(+)], cytoplasmic (GPD1, P21695); 1-Acyl-sn-glycerol-3-phosphate acyltransferase epsilon (AGPAT5, Q9NUQ2); Phosphatidate cytidylyltransferase 2 (CDS2, O95674); CDP-diacylglycerol--glycerol-3-phosphate 3-phosphatidyltransferase, mitochondrial (PGS1, Q32NB8); Phosphatidylglycerophosphatase and protein-tyrosine phosphatase 1 (PTPMT1, Q8WUK0); Cardiolipin synthase (CRLS1, Q9UJA2); Glycerol-3-phosphate acyltransferase

## Genes in the diagram
GPAM

## Metabolites
Coenzyme A; Cytidine monophosphate; Cytidine triphosphate; Dihydroxyacetone phosphate; Glycerol 3-phosphate; Hydrogen Ion; Isododecanoyl-CoA; LysoPA(i-12:0/0:0); NAD; NADH; PG(16:0/16:0); Phosphate; Pyrophosphate; Tetradecanoyl-CoA ; Water

## Summary
Cardiolipin (CL) is an important component of the inner mitochondrial membrane where it constitutes about 20% of the total lipid composition. It is essential for the optimal function of numerous enzymes that are involved in mitochondrial energy metabolism (Wikipedia). Cardiolipin biosynthesis occurs mainly in the mitochondria, but there also exists an alternative synthesis route for CDP-diacylglycerol that takes place in the endoplasmic reticulum. This second route may supplement this pathway. All membrane-localized enzymes are coloured dark green in the image. First, dihydroxyacetone phosphate (or glycerone phosphate) from glycolysis is used by the cytosolic enzyme glycerol-3-phosphate dehydrogenase [NAD(+)] to synthesize sn-glycerol 3-phosphate. Second, the mitochondrial outer membrane enzyme glycerol-3-phosphate acyltransferase esterifies an acyl-group to the sn-1 position of sn-glycerol 3-phosphate to form 1-acyl-sn-glycerol 3-phosphate (lysophosphatidic acid or LPA). Third, the enzyme 1-acyl-sn-glycerol-3-phosphate acyltransferase converts LPA into phosphatidic acid (PA or 1,2-diacyl-sn-glycerol 3-phosphate) by esterifying an acyl-group to the sn-2 position of the glycerol backbone. PA is then transferred to the inner mitochondrial membrane to continue cardiolipin synthesis. Fourth, magnesium-dependent phosphatidate cytidylyltransferase catalyzes the conversion of PA into CDP-diacylglycerol. Fifth, CDP-diacylglycerol--glycerol-3-phosphate 3-phosphatidyltransferase synthesizes phosphatidylglycerophosphate (PGP). Sixth, phosphatidylglycerophosphatase and protein-tyrosine phosphatase dephosphorylates PGP to form phosphatidylglycerol (PG). Last, cardiolipin synthase catalyzes the synthesis of cardiolipin by transferring a phosphatidyl group from a second CDP-diacylglycerol to PG. It requires a divalent metal cation cofactor.

## References
PMID 16678169, PMID 21173190, PMID 22409430, PMID 16460752, PMID 24549054, PMID 7772607, PMID 14702039, PMID 17974005